One subsystem of Path2Models BMID000000142434, a genome-scale metabolic model of Propionibacterium acnes HL096PA1: 8 reactions and 5 genes.
The model assigns no subsystems; reactions are grouped by the KEGG pathway of their KEGG reaction, so a group may be only a fragment of its pathway. Arrows are two-way because the pipeline did not curate directions.

1. (S)-3-Hydroxybutanoyl-CoA hydro-lyase, EC 4.2.1.-, 4.2.1.116, 4.2.1.17, 4.2.1.55
   H2O + crotonoyl-CoA(4-) ⇌ (S)-3-hydroxybutanoyl-CoA(4-)  (intracellular)
   Genes: PAGK_1814
   KEGG R03026

2. R02670, EC 1.11.1.21, 1.11.1.6
   2 H(+) + 2 hydrogen peroxide + 2 superoxide + Cinnavalininate ⇌ 2 3-hydroxyanthranilate + 4 dioxygen  (intracellular)
   Genes: PAGK_0097
   KEGG R02670

3. 5-Hydroxykynurenamine:oxygen oxidoreductase(deaminating)(flavin-containing), EC 1.4.3.4
   H2O + 5-hydroxykynurenamine + dioxygen ⇌ NH4(+) + H2O + hydrogen peroxide + quinoline-4,6-diol  (intracellular)
   Genes: PAGK_0281
   KEGG R04908

4. L-tryptophan indole-lyase (deaminating; pyruvate-forming), EC 4.1.99.1
   H2O + L-tryptophan zwitterion ⇌ NH4(+) + pyruvate + indole  (intracellular)
   Genes: PAGK_1083
   KEGG R00673

5. 3-Hydroxykynurenamine:oxygen oxidoreductase(deaminating)(flavin-containing), EC 1.4.3.4
   dioxygen + 3-Hydroxykynurenamine ⇌ NH4(+) + hydrogen peroxide + quinoline-4,8-diol  (intracellular)
   Genes: PAGK_0281
   KEGG R04907

6. 5-Hydroxytryptamine:oxygen oxidoreductase(deaminating)(flavin-containing), EC 1.4.3.21, 1.4.3.22, 1.4.3.4
   H(+) + H2O + serotonin + dioxygen ⇌ H(+) + (5-hydroxyindol-3-yl)acetaldehyde + NH4(+) + hydrogen peroxide  (intracellular)
   Genes: PAGK_0281
   KEGG R02908

7. Tryptamine:oxygen oxidoreductase(deaminating), EC 1.4.3.21, 1.4.3.22, 1.4.3.4
   H(+) + H2O + dioxygen + tryptaminium ⇌ H(+) + NH4(+) + hydrogen peroxide + indole-3-acetaldehyde  (intracellular)
   Genes: PAGK_0281
   KEGG R02173

8. 2-oxoadipate dehydrogenase complex, EC 1.2.1.52, 1.2.4.2, 1.8.1.4, 2.3.1.61
   CoA + 2-oxoadipate(2-) + NAD(+) ⇌ NADH(2-) + CO(2) + glutaryl-CoA(5-)  (intracellular)
   Genes: PAGK_0894
   KEGG R01933

Genes: PAGK_1814, PAGK_0097, PAGK_0281, PAGK_0894, PAGK_1083

Subsystem: Tryptophan metabolism